Pathway: Nucleotide metabolism - Curtobacterium sp. BH-2-1-1
KEGG pathway cub01232
Organism: Curtobacterium sp. BH-2-1-1 (Prokaryotes > Bacteria > Actinomycetota > Curtobacterium)
The steps and any description are KEGG's general ones. This genome's genes are matched to them by orthology.
Class: Pathway map

Deoxyribonucleotide biosynthesis, ADP/GDP/CDP/UDP => dATP/dGTP/dCTP/dUTP (module M00053, complete in this genome):
1. ADP => dADP. dADP + Thioredoxin disulfide + H2O <=> Thioredoxin + ADP (R02017, EC 1.17.4.1). Catalysed by ribonucleoside-diphosphate reductase alpha chain: BJK06_10960; ribonucleoside-diphosphate reductase beta chain: BJK06_10965.
2. dADP <=> dATP. ATP + dADP <=> ADP + dATP (R01137, EC 2.7.4.6). Catalysed by nucleoside-diphosphate kinase: BJK06_02455.
3. New starting compound: GDP => dGDP. dGDP + Thioredoxin disulfide + H2O <=> GDP + Thioredoxin (R02019, EC 1.17.4.1). Catalysed by ribonucleoside-diphosphate reductase alpha chain: BJK06_10960; ribonucleoside-diphosphate reductase beta chain: BJK06_10965.
4. dGDP <=> dGTP. ATP + dGDP <=> ADP + dGTP (R01857, EC 2.7.4.6). Catalysed by nucleoside-diphosphate kinase: BJK06_02455.
5. New starting compound: CDP => dCDP. dCDP + Thioredoxin disulfide + H2O <=> Thioredoxin + CDP (R02024, EC 1.17.4.1). Catalysed by ribonucleoside-diphosphate reductase alpha chain: BJK06_10960; ribonucleoside-diphosphate reductase beta chain: BJK06_10965.
6. dCDP <=> dCTP. ATP + dCDP <=> ADP + dCTP (R02326, EC 2.7.4.6). Catalysed by nucleoside-diphosphate kinase: BJK06_02455.
7. New starting compound: UDP <=> dUDP. dUDP + Thioredoxin disulfide + H2O <=> Thioredoxin + UDP (R02018, EC 1.17.4.1). Catalysed by ribonucleoside-diphosphate reductase alpha chain: BJK06_10960; ribonucleoside-diphosphate reductase beta chain: BJK06_10965.
8. dUDP <=> dUTP. ATP + dUDP <=> ADP + dUTP (R02331, EC 2.7.4.6). Catalysed by nucleoside-diphosphate kinase: BJK06_02455.

Pyrimidine deoxyribonucleotide biosynthesis, UDP => dTTP (module M00938, complete in this genome):
1. UDP <=> dUDP. Reaction R02018 (BJK06_10960, BJK06_10965), as in step 7 of module M00053.
2. dUDP <=> dUTP. Reaction R02331 (BJK06_02455), as in step 8 of module M00053.
3. dUTP => dUMP. dUTP + H2O <=> dUMP + Diphosphate (R02100, EC 3.6.1.23). Catalysed by dUTP diphosphatase: BJK06_16550.
4. dUMP => dTMP. dUMP + 5,10-Methylenetetrahydrofolate <=> Dihydrofolate + dTMP (R02101, EC 2.1.1.45). Catalysed by thymidylate synthase: BJK06_02125.
5. dTMP => dTDP. ATP + dTMP <=> ADP + dTDP (R02094, EC 2.7.4.9). Catalysed by dTMP kinase: BJK06_14150.
6. dTDP <=> dTTP. ATP + dTDP <=> ADP + dTTP (R02093, EC 2.7.4.6). Catalysed by nucleoside-diphosphate kinase: BJK06_02455.

Guanine ribonucleotide biosynthesis, IMP => GDP,GTP (module M00050, complete in this genome):
1. IMP => Xanthosine 5'-phosphate. IMP + NAD+ + H2O <=> Xanthosine 5'-phosphate + NADH + H+ (R01130, EC 1.1.1.205). Catalysed by IMP dehydrogenase: BJK06_09675, BJK06_09700.
2. Xanthosine 5'-phosphate => GMP. ATP + Xanthosine 5'-phosphate + Ammonia <=> AMP + Diphosphate + GMP (R01230, EC 6.3.5.2). Catalysed by GMP synthase (glutamine-hydrolysing): BJK06_09735. Alternatively: ATP + Xanthosine 5'-phosphate + L-Glutamine + H2O <=> AMP + Diphosphate + GMP + L-Glutamate (R01231, EC 6.3.5.2). Catalysed by GMP synthase (glutamine-hydrolysing): BJK06_09735.
3. GMP <=> GDP. ATP + GMP <=> ADP + GDP (R00332, EC 2.7.4.8). Catalysed by guanylate kinase: BJK06_00340.
4. GDP <=> GTP. ATP + GDP <=> ADP + GTP (R00330, EC 2.7.4.6). Catalysed by nucleoside-diphosphate kinase: BJK06_02455.

Pyrimidine ribonucleotide biosynthesis, UMP => UDP/UTP,CDP/CTP (module M00052, complete in this genome):
1. UMP <=> UDP. ATP + UMP <=> ADP + UDP (R00158, EC 2.7.4.22). Catalysed by uridylate kinase: BJK06_01295.
2. UDP <=> UTP. ATP + UDP <=> ADP + UTP (R00156, EC 2.7.4.6). Catalysed by nucleoside-diphosphate kinase: BJK06_02455.
3. UTP => CTP. ATP + UTP + Ammonia <=> ADP + Orthophosphate + CTP (R00571, EC 6.3.4.2). Catalysed by CTP synthase: BJK06_10820. Alternatively: ATP + UTP + L-Glutamine + H2O <=> ADP + Orthophosphate + CTP + L-Glutamate (R00573, EC 6.3.4.2). Catalysed by CTP synthase: BJK06_10820.
4. CTP <=> CDP. ATP + CDP <=> ADP + CTP (R00570, EC 2.7.4.6). Catalysed by nucleoside-diphosphate kinase: BJK06_02455.

Adenine ribonucleotide biosynthesis, IMP => ADP,ATP (module M00049, complete in this genome):
1. IMP => N6-(1,2-Dicarboxyethyl)-AMP. GTP + IMP + L-Aspartate <=> GDP + Orthophosphate + N6-(1,2-Dicarboxyethyl)-AMP (R01135, EC 6.3.4.4). Catalysed by adenylosuccinate synthase: BJK06_05470.
2. N6-(1,2-Dicarboxyethyl)-AMP => AMP. N6-(1,2-Dicarboxyethyl)-AMP <=> Fumarate + AMP (R01083, EC 4.3.2.2). Catalysed by adenylosuccinate lyase: BJK06_06275.
3. AMP <=> ADP. ATP + AMP <=> 2 ADP (R00127, EC 2.7.4.3). Catalysed by adenylate kinase: BJK06_09500.
4. ADP <=> ATP. ATP + NDP <=> ADP + Nucleoside triphosphate (R00331, EC 2.7.4.6). Catalysed by nucleoside-diphosphate kinase: BJK06_02455.

Adenine ribonucleotide degradation, AMP => Urate (module M00958, partly present):
1. AMP => IMP. Reaction R00181. No gene is listed for this step.
2. IMP => Inosine. IMP + H2O <=> Inosine + Orthophosphate (R01126, EC 3.1.3.5). Catalysed by 5'-nucleotidase: BJK06_09570, BJK06_12445; 5'-nucleotidase: BJK06_05510.
3. From the substrate of step 1: AMP => Adenosine. AMP + H2O <=> Adenosine + Orthophosphate (R00183, EC 3.1.3.5). Catalysed by 5'-nucleotidase: BJK06_09570, BJK06_12445; 5'-nucleotidase: BJK06_05510.
4. Adenosine => Inosine. Adenosine + H2O <=> Inosine + Ammonia (R01560, EC 3.5.4.4). Catalysed by adenosine deaminase: BJK06_14355.
5. Inosine <=> Hypoxanthine. Inosine + Orthophosphate <=> Hypoxanthine + alpha-D-Ribose 1-phosphate (R01863, EC 2.4.2.1). Catalysed by purine-nucleoside phosphorylase: BJK06_14370.
6. Hypoxanthine => Xanthine. Reaction R01768 or R01769. No gene is listed for this step.
7. Xanthine => Urate. Reaction R02103 or R02107. No gene is listed for this step.

Guanine ribonucleotide degradation, GMP => Urate (module M00959, partly present):
1. GMP => Guanosine. GMP + H2O <=> Guanosine + Orthophosphate (R01227, EC 3.1.3.5). Catalysed by 5'-nucleotidase: BJK06_09570, BJK06_12445; 5'-nucleotidase: BJK06_05510.
2. Guanosine <=> Guanine. Guanosine + Orthophosphate <=> Guanine + alpha-D-Ribose 1-phosphate (R02147, EC 2.4.2.1). Catalysed by purine-nucleoside phosphorylase: BJK06_14370.
3. Guanine => Xanthine. Reaction R01676. No gene is listed for this step.
4. Xanthine => Urate. Reaction R02103 or R02107. No gene is listed for this step.

Further reactions:
* Adenine <=> AMP. AMP + Diphosphate <=> Adenine + 5-Phospho-alpha-D-ribose 1-diphosphate (R00190, EC 2.4.2.7). Catalysed by adenine phosphoribosyltransferase: BJK06_17520.
* Hypoxanthine => IMP. IMP + Diphosphate <=> Hypoxanthine + 5-Phospho-alpha-D-ribose 1-diphosphate (R01132, EC 2.4.2.8). Catalysed by hypoxanthine phosphoribosyltransferase: BJK06_07245.
* GMP => IMP. IMP + Ammonia + NADP+ <=> GMP + NADPH + H+ (R01134, EC 1.7.1.7). Catalysed by GMP reductase: BJK06_01115.
* dGTP => Deoxyguanosine. dGTP + H2O <=> Deoxyguanosine + Triphosphate (R01856, EC 3.1.5.1). Catalysed by dGTPase: BJK06_15920.
* dGMP => Deoxyguanosine. dGMP + H2O <=> Deoxyguanosine + Orthophosphate (R01968, EC 3.1.3.5). Catalysed by 5'-nucleotidase: BJK06_09570, BJK06_12445; 5'-nucleotidase: BJK06_05510.
* Deoxyguanosine <=> Guanine. Deoxyguanosine + Orthophosphate <=> Guanine + 2-Deoxy-D-ribose 1-phosphate (R01969, EC 2.4.2.1). Catalysed by purine-nucleoside phosphorylase: BJK06_14370.
* Guanine => GMP. GMP + Diphosphate <=> Guanine + 5-Phospho-alpha-D-ribose 1-diphosphate (R01229, EC 2.4.2.8). Catalysed by hypoxanthine phosphoribosyltransferase: BJK06_07245.
* dGMP <=> dGDP. ATP + dGMP <=> ADP + dGDP (R02090, EC 2.7.4.8). Catalysed by guanylate kinase: BJK06_00340.
* Cytosine => Uracil. Cytosine + H2O <=> Uracil + Ammonia (R00974, EC 3.5.4.1). Catalysed by cytosine/creatinine deaminase: BJK06_04235, BJK06_17915.
* Uracil => UMP. UMP + Diphosphate <=> Uracil + 5-Phospho-alpha-D-ribose 1-diphosphate (R00966, EC 2.4.2.9). Catalysed by uracil phosphoribosyltransferase: BJK06_13605; pyrimidine operon attenuation protein / uracil phosphoribosyltransferase: BJK06_00375.
* UMP => Uridine. UMP + H2O <=> Uridine + Orthophosphate (R00963, EC 3.1.3.5). Catalysed by 5'-nucleotidase: BJK06_09570, BJK06_12445; 5'-nucleotidase: BJK06_05510.
* Uridine => Uracil. Uridine + H2O <=> Uracil + D-Ribose (R01080, EC 3.2.2.3). Catalysed by inosine/uridine nucleosidase: rihB (BJK06_06500).
* CMP => Cytidine. CMP + H2O <=> Cytidine + Orthophosphate (R00511, EC 3.1.3.5). Catalysed by 5'-nucleotidase: BJK06_09570, BJK06_12445; 5'-nucleotidase: BJK06_05510.
* CMP <=> CDP. ATP + CMP <=> ADP + CDP (R00512, EC 2.7.4.25). Catalysed by CMP/dCMP kinase: BJK06_01985.
* Cytidine => Uridine. Cytidine + H2O <=> Uridine + Ammonia (R01878, EC 3.5.4.5). Catalysed by cytidine deaminase: BJK06_14345.
* dUMP => dUDP. ATP + dUMP <=> ADP + dUDP (R02098, EC 2.7.4.9). Catalysed by dTMP kinase: BJK06_14150.
* dUMP => Deoxyuridine. dUMP + H2O <=> Deoxyuridine + Orthophosphate (R02102, EC 3.1.3.5). Catalysed by 5'-nucleotidase: BJK06_09570, BJK06_12445; 5'-nucleotidase: BJK06_05510.
* Deoxyuridine => dUMP. ATP + Deoxyuridine <=> ADP + dUMP (R02099, EC 2.7.1.21). Catalysed by thymidine kinase: BJK06_14090.
* dCMP => Deoxycytidine. dCMP + H2O <=> Deoxycytidine + Orthophosphate (R01664, EC 3.1.3.5). Catalysed by 5'-nucleotidase: BJK06_09570, BJK06_12445; 5'-nucleotidase: BJK06_05510.
* dCMP <=> dCDP. ATP + dCMP <=> ADP + dCDP (R01665, EC 2.7.4.25). Catalysed by CMP/dCMP kinase: BJK06_01985.
* Deoxycytidine => Deoxyuridine. Deoxycytidine + H2O <=> Deoxyuridine + Ammonia (R02485, EC 3.5.4.5). Catalysed by cytidine deaminase: BJK06_14345.
* dCTP => dUTP. dCTP + H2O <=> dUTP + Ammonia (R02325, EC 3.5.4.13). Catalysed by dCTP deaminase: BJK06_05995.
* dTMP => Thymidine. dTMP + H2O <=> Thymidine + Orthophosphate (R01569, EC 3.1.3.5). Catalysed by 5'-nucleotidase: BJK06_09570, BJK06_12445; 5'-nucleotidase: BJK06_05510.
* Thymidine => dTMP. ATP + Thymidine <=> ADP + dTMP (R01567, EC 2.7.1.21). Catalysed by thymidine kinase: BJK06_14090.
* Thymidine <=> Thymine. Thymidine + Orthophosphate <=> Thymine + 2-Deoxy-D-ribose 1-phosphate (R01570, EC 2.4.2.4). Catalysed by thymidine phosphorylase: BJK06_14350.
* dTTP => dTMP. dTTP + H2O <=> dTMP + Diphosphate (R11323, EC 3.6.1.-). Catalysed by nucleoside triphosphate pyrophosphatase: BJK06_14390.
* Inosine => Hypoxanthine. Inosine + H2O <=> Hypoxanthine + D-Ribose (R01770, EC 3.2.2.2). Catalysed by inosine/uridine nucleosidase: rihB.
* Adenosine <=> Adenine. Adenosine + Orthophosphate <=> Adenine + alpha-D-Ribose 1-phosphate (R01561, EC 2.4.2.1). Catalysed by purine-nucleoside phosphorylase: BJK06_14370.
* Xanthine => Xanthosine 5'-phosphate. Xanthosine 5'-phosphate + Diphosphate <=> Xanthine + 5-Phospho-alpha-D-ribose 1-diphosphate (R02142, EC 2.4.2.8). Catalysed by hypoxanthine phosphoribosyltransferase: BJK06_07245.
* Xanthosine 5'-phosphate => Xanthosine. Xanthosine 5'-phosphate + H2O <=> Xanthosine + Orthophosphate (R02719, EC 3.1.3.5). Catalysed by 5'-nucleotidase: BJK06_09570, BJK06_12445; 5'-nucleotidase: BJK06_05510.
* Xanthosine <=> Xanthine. Xanthosine + Orthophosphate <=> Xanthine + alpha-D-Ribose 1-phosphate (R02297, EC 2.4.2.1). Catalysed by purine-nucleoside phosphorylase: BJK06_14370.
* UTP => UMP. UTP + H2O <=> UMP + Diphosphate (R00662, EC 3.6.1.-). Catalysed by nucleoside triphosphate pyrophosphatase: BJK06_14390.
* CTP => CMP. CTP + H2O <=> CMP + Diphosphate (R00515, EC 3.6.1.-). Catalysed by nucleoside triphosphate pyrophosphatase: BJK06_14390.
* XTP => Xanthosine 5'-phosphate. XTP + H2O <=> Xanthosine 5'-phosphate + Diphosphate (R02720, EC 3.6.1.66). Catalysed by XTP/dITP diphosphohydrolase: BJK06_03150.
* dIDP <=> dITP. ATP + dIDP <=> ADP + dITP (R03530, EC 2.7.4.6). Catalysed by nucleoside-diphosphate kinase: BJK06_02455.
* dITP => 2'-Deoxyinosine 5'-phosphate. dITP + H2O <=> 2'-Deoxyinosine 5'-phosphate + Diphosphate (R03531, EC 3.6.1.66). Catalysed by XTP/dITP diphosphohydrolase: BJK06_03150.
* 2'-Deoxyinosine 5'-phosphate => Deoxyinosine. 2'-Deoxyinosine 5'-phosphate + H2O <=> Deoxyinosine + Orthophosphate (R12958, EC 3.1.3.5). Catalysed by 5'-nucleotidase: BJK06_09570, BJK06_12445; 5'-nucleotidase: BJK06_05510.
* Deoxyinosine <=> Hypoxanthine. Deoxyinosine + Orthophosphate <=> Hypoxanthine + 2-Deoxy-D-ribose 1-phosphate (R02748, EC 2.4.2.1). Catalysed by purine-nucleoside phosphorylase: BJK06_14370.
* IDP <=> ITP. ATP + IDP <=> ADP + ITP (R00722, EC 2.7.4.6). Catalysed by nucleoside-diphosphate kinase: BJK06_02455.
* dAMP <=> dADP. ATP + dAMP <=> ADP + dADP (R01547, EC 2.7.4.3). Catalysed by adenylate kinase: BJK06_09500.
* dAMP => Deoxyadenosine. dAMP + H2O <=> Deoxyadenosine + Orthophosphate (R02088, EC 3.1.3.5). Catalysed by 5'-nucleotidase: BJK06_09570, BJK06_12445; 5'-nucleotidase: BJK06_05510.
* Deoxyadenosine => Deoxyinosine. Deoxyadenosine + H2O <=> Deoxyinosine + Ammonia (R02556, EC 3.5.4.4). Catalysed by adenosine deaminase: BJK06_14355.
* Deoxyadenosine <=> Adenine. Deoxyadenosine + Orthophosphate <=> Adenine + 2-Deoxy-D-ribose 1-phosphate (R02557, EC 2.4.2.1). Catalysed by purine-nucleoside phosphorylase: BJK06_14370.

Modules complete in this genome:
* Adenine ribonucleotide biosynthesis, IMP => ADP,ATP (M00049)
* Guanine ribonucleotide biosynthesis, IMP => GDP,GTP (M00050)
* Pyrimidine ribonucleotide biosynthesis, UMP => UDP/UTP,CDP/CTP (M00052)
* Deoxyribonucleotide biosynthesis, ADP/GDP/CDP/UDP => dATP/dGTP/dCTP/dUTP (M00053)
* Pyrimidine deoxyribonucleotide biosynthesis, UDP => dTTP (M00938)
